Cardiolipin Biosynthesis CL(22:5(4Z,7Z,10Z,13Z,16Z)/18:2(9Z,12Z)/20:2(11Z,14Z)/18:2(9Z,12Z)) (SMP0243329)

Organism: Homo sapiens
Category: Metabolite Pathway / Metabolic

Summary:
Cardiolipin (CL) is an important component of the inner mitochondrial membrane where it constitutes about 20% of the total lipid composition. It is essential for the optimal function of numerous enzymes that are involved in mitochondrial energy metabolism (Wikipedia). Cardiolipin biosynthesis occurs mainly in the mitochondria, but there also exists an alternative synthesis route for CDP-diacylglycerol that takes place in the endoplasmic reticulum. This second route may supplement this pathway. All membrane-localized enzymes are coloured dark green in the image. First, dihydroxyacetone phosphate (or glycerone phosphate) from glycolysis is used by the cytosolic enzyme glycerol-3-phosphate dehydrogenase [NAD(+)] to synthesize sn-glycerol 3-phosphate. Second, the mitochondrial outer membrane enzyme glycerol-3-phosphate acyltransferase esterifies an acyl-group to the sn-1 position of sn-glycerol 3-phosphate to form 1-acyl-sn-glycerol 3-phosphate (lysophosphatidic acid or LPA). Third, the enzyme 1-acyl-sn-glycerol-3-phosphate acyltransferase converts LPA into phosphatidic acid (PA or 1,2-diacyl-sn-glycerol 3-phosphate) by esterifying an acyl-group to the sn-2 position of the glycerol backbone. PA is then transferred to the inner mitochondrial membrane to continue cardiolipin synthesis. Fourth, magnesium-dependent phosphatidate cytidylyltransferase catalyzes the conversion of PA into CDP-diacylglycerol. Fifth, CDP-diacylglycerol--glycerol-3-phosphate 3-phosphatidyltransferase synthesizes phosphatidylglycerophosphate (PGP). Sixth, phosphatidylglycerophosphatase and protein-tyrosine phosphatase dephosphorylates PGP to form phosphatidylglycerol (PG). Last, cardiolipin synthase catalyzes the synthesis of cardiolipin by transferring a phosphatidyl group from a second CDP-diacylglycerol to PG. It requires a divalent metal cation cofactor.

Reactions among these elements:
1. Dihydroxyacetone phosphate + NADH => Glycerol 3-phosphate + NAD; catalyst: Glycerol-3-phosphate dehydrogenase [NAD(+)], cytoplasmic (GPD1)
2. Osbondoyl-CoA + Glycerol 3-phosphate => Coenzyme A + LysoPA(22:5(4Z,7Z,10Z,13Z,16Z)/0:0); catalyst: Glycerol-3-phosphate acyltransferase (GPAM)
3. LysoPA(22:5(4Z,7Z,10Z,13Z,16Z)/0:0) + Linoleoyl-CoA => PA(22:5(4Z,7Z,10Z,13Z,16Z)/18:2(9Z,12Z)) + Coenzyme A; catalyst: 1-Acyl-sn-glycerol-3-phosphate acyltransferase epsilon (AGPAT5)
4. Cytidine triphosphate + PA(22:5(4Z,7Z,10Z,13Z,16Z)/18:2(9Z,12Z)) => Pyrophosphate + CDP-DG(22:5(4Z,7Z,10Z,13Z,16Z)/18:2(9Z,12Z)); catalyst: Phosphatidate cytidylyltransferase 2 (CDS2)
5. CDP-DG(22:5(4Z,7Z,10Z,13Z,16Z)/18:2(9Z,12Z)) + Glycerol 3-phosphate => PGP(22:5(4Z,7Z,10Z,13Z,16Z)/18:2(9Z,12Z)) + Cytidine monophosphate; catalyst: CDP-diacylglycerol--glycerol-3-phosphate 3-phosphatidyltransferase, mitochondrial (PGS1)

Proteins:
Glycerol-3-phosphate dehydrogenase [NAD(+)], cytoplasmic (GPD1, P21695); 1-Acyl-sn-glycerol-3-phosphate acyltransferase epsilon (AGPAT5, Q9NUQ2); Phosphatidate cytidylyltransferase 2 (CDS2, O95674); CDP-diacylglycerol--glycerol-3-phosphate 3-phosphatidyltransferase, mitochondrial (PGS1, Q32NB8); Phosphatidylglycerophosphatase and protein-tyrosine phosphatase 1 (PTPMT1, Q8WUK0); Cardiolipin synthase (CRLS1, Q9UJA2); Glycerol-3-phosphate acyltransferase

Genes in the diagram:
GPAM

Metabolites:
CDP-DG(20:2(11Z,14Z)/18:2(9Z,12Z)); CDP-DG(22:5(4Z,7Z,10Z,13Z,16Z)/18:2(9Z,12Z)); Coenzyme A; Cytidine monophosphate; Cytidine triphosphate; Dihydroxyacetone phosphate; Glycerol 3-phosphate; Hydrogen Ion; Linoleoyl-CoA; LysoPA(22:5(4Z,7Z,10Z,13Z,16Z)/0:0); NAD; NADH; Osbondoyl-CoA; PA(22:5(4Z,7Z,10Z,13Z,16Z)/18:2(9Z,12Z)); PG(16:0/16:0); PGP(22:5(4Z,7Z,10Z,13Z,16Z)/18:2(9Z,12Z)); Phosphate; Pyrophosphate; Water

References:
PMID 16678169, PMID 21173190, PMID 22409430, PMID 16460752, PMID 24549054, PMID 7772607, PMID 14702039, PMID 17974005